One subsystem of Bacillus_anthracis_str._Ames_SEED_model (yw595/SEED), a genome-scale metabolic model of Bacillus anthracis str. Ames: 8 reactions and 6 genes.

1. L-Glutamate 5-semialdehyde:NAD+ oxidoreductase, EC 1.5.1.12
   H2O + NAD + L-Glutamate5-semialdehyde <=> NADH + L-Glutamate + 2 H+  (cytosol)
   Genes: peg.286

2. Proline dehydrogenase, EC 1.5.99.8
   FAD + L-Proline <=> FADH2 + 1-Pyrroline-5-carboxylate  (cytosol)
   Genes: peg.4860

3. D-Proline:oxygen oxidoreductase (deaminating), EC 1.4.3.3
   O2 + D-Proline => H2O2 + 1-Pyrroline-2-carboxylate  (cytosol)
   Genes: peg.2609

4. L-Proline,2-oxoglutarate:oxygen oxidoreductase (4-hydroxylating), EC 1.14.11.2
   O2 + 2-Oxoglutarate + L-Proline => CO2 + Succinate + trans-4-Hydroxy-L-proline  (cytosol)
   Genes: peg.4113

5. trans-4-Hydroxy-L-proline 2-epimerase, EC 5.1.1.8
   trans-4-Hydroxy-L-proline <=> cis-4-Hydroxy-D-proline  (cytosol)
   Genes: peg.2608

6. cis-4-Hydroxy-D-proline:oxygen oxidoreductase (deaminating), EC 1.4.3.3
   O2 + cis-4-Hydroxy-D-proline => H2O2 + 1-Pyrroline-4-hydroxy-2-carboxylate  (cytosol)
   Genes: peg.2609

7. 1-Pyrroline-4-hydroxy-2-carboxylate aminohydrolase (decyclizing), EC 3.5.4.22
   H2O + H+ + 1-Pyrroline-4-hydroxy-2-carboxylate <=> NH3 + 2,5-Dioxopentanoate  (cytosol)
   Genes: peg.2606

8. trans-4-Hydroxy-L-proline:NAD+ oxidoreductase, EC 1.5.1.12
   FAD + trans-4-Hydroxy-L-proline <=> FADH2 + 3-Hydroxy-L-1-pyrroline-5-carboxylate  (cytosol)
   Genes: peg.4860

Subsystem: Proline, 4-hydroxyproline uptake and utilization